# De Novo Triacylglycerol Biosynthesis TG(18:3(6Z,9Z,12Z)/20:3(5Z,8Z,11Z)/22:5(4Z,7Z,10Z,13Z,16Z)) (SMP0066974, PW067984)

Organism: Mus musculus
Category: Metabolic

## Reactions
1. NADH + Dihydroxyacetone phosphate + Hydrogen Ion => NAD + Glycerol 3-phosphate; catalyst: Glycerol-3-phosphate dehydrogenase [NAD(+)], cytoplasmic (Gpd1)
2. gamma-Linolenoyl-CoA + Glycerol 3-phosphate => Coenzyme A + LPA(18:3(6Z,9Z,12Z)/0:0); catalyst: Glycerol-3-phosphate acyltransferase 1, mitochondrial (Gpam)
3. Transport: LPA(18:3(6Z,9Z,12Z)/0:0) [Mitochondrial Outer Membrane] => LPA(18:3(6Z,9Z,12Z)/0:0) [Endoplasmic Reticulum Membrane]
4. LPA(18:3(6Z,9Z,12Z)/0:0) + Meadoyl-CoA => Coenzyme A + PA(18:3(6Z,9Z,12Z)/20:3(5Z,8Z,11Z)); catalyst: 1-acyl-sn-glycerol-3-phosphate acyltransferase beta (Agpat2)
5. Water + PA(18:3(6Z,9Z,12Z)/20:3(5Z,8Z,11Z)) => DG(18:3(6Z,9Z,12Z)/20:3(5Z,8Z,11Z)/0:0) + Phosphate; catalyst: Phosphatidate phosphatase LPIN1 (Lpin1)
6. DG(18:3(6Z,9Z,12Z)/20:3(5Z,8Z,11Z)/0:0) + Osbondoyl-CoA => Coenzyme A + TG(18:3(6Z,9Z,12Z)/20:3(5Z,8Z,11Z)/22:5(4Z,7Z,10Z,13Z,16Z)); catalyst: Diacylglycerol O-acyltransferase 1 (Dgat1)

## Linked pathways
Glycolysis via Dihydroxyacetone phosphate

## Proteins
Diacylglycerol O-acyltransferase 1 (Dgat1, Q9Z2A7); Glycerol-3-phosphate acyltransferase 1, mitochondrial (Gpam, Q61586); Phosphatidate phosphatase LPIN1 (Lpin1, Q91ZP3); 1-acyl-sn-glycerol-3-phosphate acyltransferase beta (Agpat2, Q8K3K7); Glycerol-3-phosphate dehydrogenase [NAD(+)], cytoplasmic (Gpd1, P13707)

## Metabolites
Coenzyme A; DG(18:3(6Z,9Z,12Z)/20:3(5Z,8Z,11Z)/0:0); Dihydroxyacetone phosphate; Glycerol 3-phosphate; Hydrogen Ion; LPA(18:3(6Z,9Z,12Z)/0:0); Meadoyl-CoA; NAD; NADH; Osbondoyl-CoA; PA(18:3(6Z,9Z,12Z)/20:3(5Z,8Z,11Z)); Phosphate; TG(18:3(6Z,9Z,12Z)/20:3(5Z,8Z,11Z)/22:5(4Z,7Z,10Z,13Z,16Z)); Water; gamma-Linolenoyl-CoA

## Description
A triglyceride (TG, triacylglycerol, TAG, or triacylglyceride) is an ester derived from glycerol and three fatty acids. Triglycerides are the main constituents of body fat in humans and other animals, as well as vegetable fat. They are also present in the blood to enable the bidirectional transference of adipose fat and blood glucose from the liver, and are a major component of human skin oils (Wikipedia). De novo biosynthesis of triglycerides is also known as the phosphatidic acid pathway, and it is mainly associated with the liver and adipose tissue. All membrane-localized enzymes are coloured dark green in the image. First, dihydroxyacetone phosphate (or glycerone phosphate) from glycolysis is used by the cytosolic enzyme glycerol-3-phosphate dehydrogenase [NAD(+)] to synthesize sn-glycerol 3-phosphate. Second, the mitochondrial outer membrane enzyme glycerol-3-phosphate acyltransferase esterifies an acyl-group to the sn-1 position of sn-glycerol 3-phosphate to form 1-acyl-sn-glycerol 3-phosphate (lysophosphatidic acid or LPA). The next three steps are localized to the endoplasmic reticulum membrane. The enzyme 1-acyl-sn-glycerol-3-phosphate acyltransferase converts LPA into phosphatidic acid (1,2-diacyl-sn-glycerol 3-phosphate) by esterifying an acyl-group to the sn-2 position of the glycerol backbone. Next, magnesium-dependent phosphatidate phosphatase catalyzes the conversion of phosphatidic acid into diacylglycerol. Last, the enzyme diacylglycerol O-acyltransferase synthesizes triacylglycerol from diacylglycerol and a fatty acyl-CoA.